Roseibacterium-elongatum (paromita98/RECONSTRUCTION-OF-GENOME-SCALE-METABOLIC-MODEL): C4 photosynthetic carbon assimilation cycle, NAD-ME type
Organism: Roseicyclus elongatus
14 reactions and 12 genes.

1. carbonate hydro-lyase (carbon-dioxide-forming), EC 4.2.1.1
   H+ + H2CO3 ⇌ H2O + CO2  (cytosol)
   Genes: NZ_CP004372_1_155783_154467 and (NZ_CP004372_1_160980_160054 or NZ_CP004372_1_16358_15486) and (NZ_CP004372_1_172211_171033 or NZ_CP004372_1_22483_20753)
   KEGG R00132, R10092; MetaNetX MNXR100482

2. (S)-malate:NAD+ oxidoreductase (decarboxylating), EC 1.1.1.38
   NAD + L-Malate → CO2 + Pyruvate + NADH  (cytosol)
   Genes: NZ_CP004372_1_1037305_1036064
   KEGG R00214; MetaNetX MNXR101446

3. ATP:pyruvate,phosphate phosphotransferase, EC 2.7.9.1
   Phosphate + Pyruvate + ATP → PPi + 2 H+ + AMP + Phosphoenolpyruvate  (cytosol)
   Genes: NZ_CP004372_1_3266392_3263984
   KEGG R00206; MetaNetX MNXR103107

4. phosphate:oxaloacetate carboxy-lyase (adding phosphate;phosphoenolpyruvate-forming), EC 4.1.1.31
   H2O + CO2 + Phosphoenolpyruvate → Phosphate + H+ + Oxaloacetate  (cytosol)
   Genes: NZ_CP004372_1_3031304_3028776
   KEGG R00345; MetaNetX MNXR103096

5. oxaloacetate carboxy-lyase (pyruvate-forming), EC 1.1.1.40
   H+ + Oxaloacetate → CO2 + Pyruvate  (cytosol)
   Genes: NZ_CP004372_1_3317902_3321339 or NZ_CP004372_1_1037305_1036064 or NZ_CP004372_1_3520757_3519615
   KEGG R00217; MetaNetX MNXR102097

6. L-Alanine:2-oxoglutarate aminotransferase, EC 2.6.1.2
   2-Oxoglutarate + L-Alanine ⇌ Pyruvate + L-Glutamate  (cytosol)
   KEGG R00258; MetaNetX MNXR95698

7. L-Aspartate:2-oxoglutarate aminotransferase, EC 2.6.1.1
   2-Oxoglutarate + L-Aspartate ⇌ L-Glutamate + Oxaloacetate  (cytosol)
   Genes: NZ_CP004372_1_1245888_1247066
   KEGG R00355; MetaNetX MNXR96079

8. L-Phenylalanine:2-oxoglutarate aminotransferase, EC 2.6.1.1, 2.6.1.57, 2.6.1.27
   2-Oxoglutarate + L-Phenylalanine ⇌ L-Glutamate + Phenylpyruvate  (cytosol)
   Genes: NZ_CP004372_1_1245888_1247066
   MetaNetX MNXR102631

9. L-Tyrosine:2-oxoglutarate aminotransferase, EC 2.6.1.1
   2-Oxoglutarate + L-Tyrosine ⇌ L-Glutamate + p-hydroxyphenylpyruvate  (cytosol)
   Genes: NZ_CP004372_1_1245888_1247066
   KEGG R00734; MetaNetX MNXR105000

10. L-Cysteine:2-oxoglutarate aminotransferase, EC 2.6.1.1
   2-Oxoglutarate + L-Cysteine ⇌ L-Glutamate + Mercaptopyruvate  (cytosol)
   Genes: NZ_CP004372_1_1245888_1247066
   KEGG R00895, R00896; MetaNetX MNXR96990

11. L-Cysteate:2-oxoglutarate aminotransferase, EC 2.6.1.1
   2-Oxoglutarate + L-Cysteate ⇌ L-Glutamate + 3-Sulfopyruvate  (cytosol)
   Genes: NZ_CP004372_1_1245888_1247066
   KEGG R02433; MetaNetX MNXR95161

12. 3-Sulfino-L-alanine:2-oxoglutarate aminotransferase, EC 2.6.1.1
   2-Oxoglutarate + 3-Sulfinoalanine ⇌ L-Glutamate + 3-Sulfinopyruvate  (cytosol)
   Genes: NZ_CP004372_1_1245888_1247066
   KEGG R02619; MetaNetX MNXR107620

13. L-erythro-4-Hydroxyglutamate:2-oxoglutarate aminotransferase, EC 2.6.1.1
   2-Oxoglutarate + (2S,4R)-2-amino-4-hydroxypentanedioate ⇌ L-Glutamate + (2R)-2-hydroxy-4-oxopentanedioate  (cytosol)
   Genes: NZ_CP004372_1_1245888_1247066

14. (S)-malate:NAD+ oxidoreductase, EC 1.1.1.37
   NAD + L-Malate ⇌ H+ + NADH + Oxaloacetate  (cytosol)
   Genes: NZ_CP004372_1_1667996_1668865
   KEGG R00342; MetaNetX MNXR101439